Model Exported from COBRA Toolbox (emilpaulitz/PCM): Diterpenoid biosynthesis
Organism: Arabidopsis thaliana
6 reactions and 6 genes.

- 3 H+, proton + Geranylgeranyl_diphosphate -> 9alpha-Copalyl diphosphate in the chloroplast. 9alpha-copalyl-diphosphate lyase (decyclizing) (EC 5.5.1.14), encoded by Os04g0178300. Imported from aragem model, gpr from Uniprot
- 9alpha-Copalyl diphosphate -> Diphosphate, Pyrophosphate + 3 H+, proton + 9beta-Pimara-7,15-diene in the chloroplast. 9alpha-copalyl-diphosphate diphosphate-lyase (9beta-pimara-7,15-diene-forming) (EC 4.2.3.35), encoded by Os04g0179700. Imported from aragem model, gpr from Uniprot
- 3 H+, proton + Geranylgeranyl_diphosphate -> ent-Copalyl diphosphate in the chloroplast. ent-copalyl-diphosphate lyase (EC 5.5.1.13), encoded by GA1. Imported from aragem model, gpr from Uniprot
- ent-Copalyl diphosphate -> Diphosphate, Pyrophosphate + 3 H+, proton + (+)-Sandaracopimaradiene in the chloroplast. ent-copalyl-diphosphate diphosphate-lyase [ent-sandaracopimara-8(14),15-diene-forming] (EC 4.2.3.29), encoded by Os12g0491800. Imported from aragem model, gpr from Uniprot
- ent-Copalyl diphosphate -> Diphosphate, Pyrophosphate + 3 H+, proton + ent-Isokaurene in the chloroplast. ent-copalyl-diphosphate diphosphate-lyase (cyclizing, ent-isokaurene-forming) (EC 4.2.3.103), encoded by Pp1s130_5V6.1. Imported from aragem model, gpr from Uniprot
- ent-Copalyl diphosphate -> Diphosphate, Pyrophosphate + 3 H+, proton + ent-Kaurene in the chloroplast. ent-copalyl-diphosphate diphosphate-lyase (EC 4.2.3.19), encoded by GA2. Imported from aragem model, gpr from Uniprot

Genes: Os04g0178300, Os04g0179700, Os12g0491800, Pp1s130_5V6.1, GA2, GA1